Pathway: Metabolic pathways - Acetobacter persici (part 2 of 6)
KEGG pathway aper01100
Organism: Acetobacter persici (Prokaryotes > Bacteria > Alphaproteobacteria > Acetobacter)
The steps and any description are KEGG's general ones. This genome's genes are matched to them by orthology.

Pentose phosphate pathway, oxidative phase, glucose-6P => ribulose-5P (module M00006, complete in this genome)
1. beta-D-Glucose 6-phosphate <=> D-Glucono-1,5-lactone 6-phosphate. beta-D-Glucose 6-phosphate + NADP+ <=> D-Glucono-1,5-lactone 6-phosphate + NADPH + H+ (R02736, EC 1.1.1.363, 1.1.1.49). Catalysed by glucose-6-phosphate 1-dehydrogenase: A0U91_12625. Alternatively: beta-D-Glucose 6-phosphate + NAD+ <=> D-Glucono-1,5-lactone 6-phosphate + NADH + H+ (R10907, EC 1.1.1.363). Catalysed by glucose-6-phosphate 1-dehydrogenase: A0U91_12625.
2. D-Glucono-1,5-lactone 6-phosphate <=> 6-Phospho-D-gluconate. D-Glucono-1,5-lactone 6-phosphate + H2O <=> 6-Phospho-D-gluconate (R02035, EC 3.1.1.31). Catalysed by 6-phosphogluconolactonase: A0U91_10265; 6-phosphogluconolactonase: A0U91_02525.
3. 6-Phospho-D-gluconate <=> D-Ribulose 5-phosphate. 6-Phospho-D-gluconate + NADP+ <=> D-Ribulose 5-phosphate + CO2 + NADPH + H+ (R01528, EC 1.1.1.44). Catalysed by 6-phosphogluconate dehydrogenase: A0U91_10275. Alternatively: 6-Phospho-D-gluconate + NAD+ <=> D-Ribulose 5-phosphate + CO2 + NADH + H+ (R10221, EC 1.1.1.343). Catalysed by 6-phosphogluconate dehydrogenase: A0U91_10275.

Adenine ribonucleotide biosynthesis, IMP => ADP,ATP (module M00049, complete in this genome)
1. IMP <=> N6-(1,2-Dicarboxyethyl)-AMP. GTP + IMP + L-Aspartate <=> GDP + Orthophosphate + N6-(1,2-Dicarboxyethyl)-AMP (R01135, EC 6.3.4.4). Catalysed by adenylosuccinate synthase: A0U91_06420, A0U91_14725.
2. N6-(1,2-Dicarboxyethyl)-AMP <=> AMP. N6-(1,2-Dicarboxyethyl)-AMP <=> Fumarate + AMP (R01083, EC 4.3.2.2). Catalysed by adenylosuccinate lyase: A0U91_02090.
3. AMP <=> ADP. ATP + AMP <=> 2 ADP (R00127, EC 2.7.4.3). Catalysed by adenylate kinase: A0U91_03495.
4. ADP <=> ATP. ATP + NDP <=> ADP + Nucleoside triphosphate (R00331, EC 2.7.4.6). Catalysed by nucleoside-diphosphate kinase: ndk.

Glycine cleavage system (module M00621, complete in this genome)
1. Glycine + Lipoylprotein <=> [Protein]-S8-aminomethyldihydrolipoyllysine + CO2 (R03425, EC 1.4.4.2). Catalysed by glycine cleavage system P protein (glycine dehydrogenase): A0U91_09750.
2. [Protein]-S8-aminomethyldihydrolipoyllysine + Tetrahydrofolate <=> Dihydrolipoylprotein + 5,10-Methylenetetrahydrofolate + Ammonia (R04125, EC 2.1.2.10). Catalysed by glycine cleavage system T protein (aminomethyltransferase): gcvT (A0U91_09740).
3. Dihydrolipoylprotein <=> Lipoylprotein. Dihydrolipoylprotein + NAD+ <=> Lipoylprotein + NADH + H+ (R03815, EC 1.8.1.4). Catalysed by dihydrolipoyl dehydrogenase: A0U91_02050, A0U91_04255.
4. From the substrate of step 2: Glycine + Tetrahydrofolate <=> Ammonia + 5,10-Methylenetetrahydrofolate. Glycine + Tetrahydrofolate + NAD+ <=> 5,10-Methylenetetrahydrofolate + Ammonia + CO2 + NADH + H+ (R01221, EC 1.4.1.27). Catalysed by glycine cleavage system P protein (glycine dehydrogenase): A0U91_09750; dihydrolipoyl dehydrogenase: A0U91_02050, A0U91_04255; glycine cleavage system T protein (aminomethyltransferase): gcvT; glycine cleavage system H protein: A0U91_09745.

Pyruvate oxidation, pyruvate => acetyl-CoA (module M00307, complete in this genome)
1. Pyruvate + Thiamin diphosphate => 2-(alpha-Hydroxyethyl)thiamine diphosphate. Pyruvate + Thiamin diphosphate <=> 2-(alpha-Hydroxyethyl)thiamine diphosphate + CO2 (R00014, EC 1.2.4.1, 2.2.1.6, 4.1.1.1). Catalysed by pyruvate dehydrogenase E1 component subunit alpha: A0U91_02035; pyruvate dehydrogenase E1 component subunit beta: A0U91_02040; pyruvate decarboxylase: A0U91_10675; acetolactate synthase I/II/III large subunit: A0U91_06115, A0U91_12435; acetolactate synthase I/III small subunit: A0U91_12440.
2. 2-(alpha-Hydroxyethyl)thiamine diphosphate + Enzyme N6-(lipoyl)lysine <=> [Dihydrolipoyllysine-residue acetyltransferase] S-acetyldihydrolipoyllysine + Thiamin diphosphate (R03270, EC 1.2.4.1). Catalysed by pyruvate dehydrogenase E1 component subunit alpha: A0U91_02035; pyruvate dehydrogenase E1 component subunit beta: A0U91_02040.
3. [Dihydrolipoyllysine-residue acetyltransferase] S-acetyldihydrolipoyllysine => Acetyl-CoA + Enzyme N6-(dihydrolipoyl)lysine. Acetyl-CoA + Enzyme N6-(dihydrolipoyl)lysine <=> CoA + [Dihydrolipoyllysine-residue acetyltransferase] S-acetyldihydrolipoyllysine (R02569, EC 2.3.1.12). Catalysed by pyruvate dehydrogenase E2 component (dihydrolipoyllysine-residue acetyltransferase): A0U91_02045, A0U91_05495.
* Alternative to steps 1-3: Pyruvate <=> Acetyl-CoA. Pyruvate + CoA + NAD+ <=> Acetyl-CoA + CO2 + NADH + H+ (R00209, EC 1.2.1.104). Catalysed by pyruvate dehydrogenase E1 component subunit alpha: A0U91_02035; pyruvate dehydrogenase E1 component subunit beta: A0U91_02040; dihydrolipoyl dehydrogenase: A0U91_02050, A0U91_04255; pyruvate dehydrogenase E2 component (dihydrolipoyllysine-residue acetyltransferase): A0U91_02045, A0U91_05495. Alternatively: 2 Reduced ferredoxin + Acetyl-CoA + CO2 + 2 H+ <=> 2 Oxidized ferredoxin + Pyruvate + CoA (R01196, EC 1.2.7.1). Catalysed by pyruvate-ferredoxin/flavodoxin oxidoreductase: A0U91_00350. Alternatively: Pyruvate + CoA + Oxidized flavodoxin <=> Acetyl-CoA + CO2 + Reduced flavodoxin (R10866, EC 1.2.8.1). Catalysed by pyruvate-ferredoxin/flavodoxin oxidoreductase: A0U91_00350.
4. Enzyme N6-(dihydrolipoyl)lysine <=> Enzyme N6-(lipoyl)lysine. Reaction R07618 (A0U91_02050, A0U91_04255), as in step 6 of module M00009.

dTDP-L-Rha biosynthesis, Glc-1P => dTDP-L-Rha (module M00793, complete in this genome)
1. D-Glucose 1-phosphate <=> dTDP-glucose. dTTP + D-Glucose 1-phosphate <=> Diphosphate + dTDP-glucose (R02328, EC 2.7.7.24). Catalysed by glucose-1-phosphate thymidylyltransferase: A0U91_09155.
2. dTDP-glucose <=> dTDP-4-oxo-6-deoxy-D-glucose. dTDP-glucose <=> dTDP-4-oxo-6-deoxy-D-glucose + H2O (R06513, EC 4.2.1.46). Catalysed by dTDP-glucose 4,6-dehydratase: A0U91_09160.
3. dTDP-4-oxo-6-deoxy-D-glucose <=> dTDP-4-dehydro-beta-L-rhamnose (R06514, EC 5.1.3.13). Catalysed by dTDP-4-dehydrorhamnose 3,5-epimerase: A0U91_09150.
4. dTDP-4-dehydro-beta-L-rhamnose <=> dTDP-L-rhamnose. dTDP-L-rhamnose + NADP+ <=> dTDP-4-dehydro-beta-L-rhamnose + NADPH + H+ (R02777, EC 1.1.1.133). Catalysed by dTDP-4-dehydrorhamnose reductase: A0U91_09145.

Lipoic acid biosynthesis, plants and bacteria, octanoyl-ACP => dihydrolipoyl-E2/H (module M00881, complete in this genome)
1. Octanoyl-[acp] <=> [Lipoyl-carrier protein E2]-N6-octanoyl-L-lysine. Octanoyl-[acp] + Lipoyl-carrier protein E2 <=> [Lipoyl-carrier protein E2]-N6-octanoyl-L-lysine + Acyl-carrier protein (R12427, EC 2.3.1.181). Catalysed by lipoyl(octanoyl) transferase: A0U91_02575.
2. [Lipoyl-carrier protein E2]-N6-octanoyl-L-lysine <=> Enzyme N6-(dihydrolipoyl)lysine. [Lipoyl-carrier protein E2]-N6-octanoyl-L-lysine + [Fe-S] cluster scaffold protein carrying a [4Fe-4S]2+ cluster + 2 S-Adenosyl-L-methionine + 2 Reduced [2Fe-2S] ferredoxin + 8 H+ <=> Enzyme N6-(dihydrolipoyl)lysine + [Fe-S] cluster scaffold protein + 2 Hydrogen sulfide + 4 Fe2+ + 2 L-Methionine + 2 5'-Deoxyadenosine + 2 Oxidized [2Fe-2S] ferredoxin (R12423, EC 2.8.1.8). Catalysed by lipoyl synthase: A0U91_02055.
3. From the substrate of step 1: Octanoyl-[acp] <=> [Glycine cleavage system H]-N6-octanoyl-L-lysine. Octanoyl-[acp] + Glycine cleavage system H <=> [Glycine cleavage system H]-N6-octanoyl-L-lysine + Acyl-carrier protein (R12428, EC 2.3.1.181). Catalysed by lipoyl(octanoyl) transferase: A0U91_02575.
4. [Glycine cleavage system H]-N6-octanoyl-L-lysine <=> Dihydrolipoylprotein. [Glycine cleavage system H]-N6-octanoyl-L-lysine + [Fe-S] cluster scaffold protein carrying a [4Fe-4S]2+ cluster + 2 S-Adenosyl-L-methionine + 2 Reduced [2Fe-2S] ferredoxin + 8 H+ <=> Dihydrolipoylprotein + [Fe-S] cluster scaffold protein + 2 Hydrogen sulfide + 4 Fe2+ + 2 L-Methionine + 2 5'-Deoxyadenosine + 2 Oxidized [2Fe-2S] ferredoxin (R12424, EC 2.8.1.8). Catalysed by lipoyl synthase: A0U91_02055.

Serine biosynthesis, glycerate-3P => serine (module M00020, complete in this genome)
1. 3-Phospho-D-glycerate <=> 3-Phosphonooxypyruvate. 3-Phospho-D-glycerate + NAD+ <=> 3-Phosphonooxypyruvate + NADH + H+ (R01513, EC 1.1.1.95). Catalysed by D-3-phosphoglycerate dehydrogenase / 2-oxoglutarate reductase: A0U91_02175.
2. 3-Phosphonooxypyruvate <=> O-Phospho-L-serine. O-Phospho-L-serine + 2-Oxoglutarate <=> 3-Phosphonooxypyruvate + L-Glutamate (R04173, EC 2.6.1.52). Catalysed by phosphoserine aminotransferase: A0U91_08565.
3. O-Phospho-L-serine <=> L-Serine. O-Phospho-L-serine + H2O <=> L-Serine + Orthophosphate (R00582, EC 3.1.3.3). Catalysed by phosphoserine phosphatase: A0U91_12425.

Proline biosynthesis, glutamate => proline (module M00015, complete in this genome)
1. L-Glutamate <=> L-Glutamyl 5-phosphate. ATP + L-Glutamate <=> ADP + L-Glutamyl 5-phosphate (R00239, EC 2.7.2.11). Catalysed by glutamate 5-kinase: A0U91_12640.
2. L-Glutamyl 5-phosphate <=> L-Glutamate 5-semialdehyde. L-Glutamate 5-semialdehyde + Orthophosphate + NADP+ <=> L-Glutamyl 5-phosphate + NADPH + H+ (R03313, EC 1.2.1.41). Catalysed by glutamate-5-semialdehyde dehydrogenase: proA (A0U91_06195).
3. L-Glutamate 5-semialdehyde <=> (S)-1-Pyrroline-5-carboxylate. L-Glutamate 5-semialdehyde <=> (S)-1-Pyrroline-5-carboxylate + H2O (R03314). Non-enzymatic.
4. (S)-1-Pyrroline-5-carboxylate <=> L-Proline. L-Proline + NADP+ <=> (S)-1-Pyrroline-5-carboxylate + NADPH + H+ (R01251, EC 1.5.1.2). Catalysed by pyrroline-5-carboxylate reductase: A0U91_08260.

Phosphatidylcholine (PC) biosynthesis, PE => PC (module M00091, complete in this genome)
1. Phosphatidylethanolamine <=> Phosphatidyl-N-methylethanolamine. S-Adenosyl-L-methionine + Phosphatidylethanolamine <=> S-Adenosyl-L-homocysteine + Phosphatidyl-N-methylethanolamine (R02056, EC 2.1.1.17). Catalysed by phosphatidylethanolamine/phosphatidyl-N-methylethanolamine N-methyltransferase: A0U91_13520.
2. Phosphatidyl-N-methylethanolamine <=> Phosphatidyl-N-dimethylethanolamine. S-Adenosyl-L-methionine + Phosphatidyl-N-methylethanolamine <=> S-Adenosyl-L-homocysteine + Phosphatidyl-N-dimethylethanolamine (R03424, EC 2.1.1.71). Catalysed by phosphatidylethanolamine/phosphatidyl-N-methylethanolamine N-methyltransferase: A0U91_13520.
3. Phosphatidyl-N-dimethylethanolamine <=> Phosphatidylcholine. S-Adenosyl-L-methionine + Phosphatidyl-N-dimethylethanolamine <=> S-Adenosyl-L-homocysteine + Phosphatidylcholine (R01320, EC 2.1.1.71). Catalysed by phosphatidylethanolamine/phosphatidyl-N-methylethanolamine N-methyltransferase: A0U91_13520.

Phosphatidylethanolamine (PE) biosynthesis, PA => PS => PE (module M00093, complete in this genome)
1. Phosphatidate <=> CDP-diacylglycerol. CTP + Phosphatidate <=> Diphosphate + CDP-diacylglycerol (R01799, EC 2.7.7.41). Catalysed by phosphatidate cytidylyltransferase: A0U91_04935.
2. CDP-diacylglycerol <=> Phosphatidylserine. CDP-diacylglycerol + L-Serine <=> CMP + Phosphatidylserine (R01800, EC 2.7.8.8). Catalysed by CDP-diacylglycerol---serine O-phosphatidyltransferase: A0U91_04165.
3. Phosphatidylserine <=> Phosphatidylethanolamine. Phosphatidylserine <=> Phosphatidylethanolamine + CO2 (R02055, EC 4.1.1.65). Catalysed by phosphatidylserine decarboxylase: A0U91_04160.

Arginine biosynthesis, ornithine => arginine (module M00844, complete in this genome)
1. Carbamoyl phosphate + L-Ornithine <=> L-Citrulline. Carbamoyl phosphate + L-Ornithine <=> Orthophosphate + L-Citrulline (R01398, EC 2.1.3.3). Catalysed by ornithine carbamoyltransferase: A0U91_04450.
2. L-Citrulline + L-Aspartate <=> N-(L-Arginino)succinate. ATP + L-Citrulline + L-Aspartate <=> AMP + Diphosphate + N-(L-Arginino)succinate (R01954, EC 6.3.4.5). Catalysed by argininosuccinate synthase: A0U91_00535.
3. N-(L-Arginino)succinate <=> L-Arginine + Fumarate. N-(L-Arginino)succinate <=> Fumarate + L-Arginine (R01086, EC 4.3.2.1). Catalysed by argininosuccinate lyase: A0U91_03975.

Cysteine biosynthesis, serine => cysteine (module M00021, complete in this genome)
1. L-Serine <=> O-Acetyl-L-serine. L-Serine + Acetyl-CoA <=> O-Acetyl-L-serine + CoA (R00586, EC 2.3.1.30). Catalysed by serine O-acetyltransferase: A0U91_09935, A0U91_12965.
2. O-Acetyl-L-serine + Hydrogen sulfide <=> L-Cysteine. O-Acetyl-L-serine + Hydrogen sulfide <=> L-Cysteine + Acetate (R00897, EC 2.5.1.47). Catalysed by cysteine synthase: A0U91_04345, A0U91_10450.

Polyamine biosynthesis, arginine => ornithine => putrescine (module M00134, complete in this genome)
1. L-Arginine <=> L-Ornithine. L-Arginine + H2O <=> L-Ornithine + Urea (R00551, EC 3.5.3.1). Catalysed by arginase: A0U91_10660, A0U91_13175.
2. L-Ornithine <=> Putrescine. L-Ornithine <=> Putrescine + CO2 (R00670, EC 4.1.1.17). Catalysed by ornithine decarboxylase: A0U91_07595.

Glutathione biosynthesis, glutamate => glutathione (module M00118, complete in this genome)
1. L-Glutamate <=> gamma-L-Glutamyl-L-cysteine. ATP + L-Glutamate + L-Cysteine <=> ADP + Orthophosphate + gamma-L-Glutamyl-L-cysteine (R00894, EC 6.3.2.2). Catalysed by glutamate---cysteine ligase: A0U91_13290.
2. gamma-L-Glutamyl-L-cysteine <=> Glutathione. ATP + gamma-L-Glutamyl-L-cysteine + Glycine <=> ADP + Orthophosphate + Glutathione (R00497, EC 6.3.2.3). Catalysed by glutathione synthase: A0U91_13510.

Phosphate acetyltransferase-acetate kinase pathway, acetyl-CoA => acetate (module M00579, complete in this genome)
1. Acetyl-CoA <=> Acetyl phosphate. Acetyl-CoA + Orthophosphate <=> CoA + Acetyl phosphate (R00230, EC 2.3.1.8). Catalysed by phosphate acetyltransferase: A0U91_00360.
2. Acetyl phosphate <=> Acetate. ATP + Acetate <=> ADP + Acetyl phosphate (R00315, EC 2.7.2.1). Catalysed by acetate kinase: A0U91_00365.

CAM (Crassulacean acid metabolism), light (module M00169, complete in this genome)
1. (S)-Malate <=> Pyruvate + CO2. (S)-Malate + NADP+ <=> Pyruvate + CO2 + NADPH + H+ (R00216, EC 1.1.1.40). Catalysed by malate dehydrogenase (oxaloacetate-decarboxylating)(NADP+): A0U91_08095.
2. Pyruvate <=> Phosphoenolpyruvate. ATP + Pyruvate + Orthophosphate <=> AMP + Phosphoenolpyruvate + Diphosphate (R00206, EC 2.7.9.1). Catalysed by pyruvate, orthophosphate dikinase: A0U91_12505.

Proline degradation, proline => glutamate (module M00970, complete in this genome)
1. L-Proline <=> (S)-1-Pyrroline-5-carboxylate. L-Proline + Quinone <=> (S)-1-Pyrroline-5-carboxylate + Hydroquinone (R01253, EC 1.5.5.2). Catalysed by RHH-type transcriptional regulator, proline utilization regulon repressor / proline dehydrogenase / delta 1-pyrroline-5-carboxylate dehydrogenase: putA (A0U91_04635).
2. (S)-1-Pyrroline-5-carboxylate <=> L-Glutamate 5-semialdehyde. L-Glutamate 5-semialdehyde <=> (S)-1-Pyrroline-5-carboxylate + H2O (R03314). Non-enzymatic.
3. L-Glutamate 5-semialdehyde <=> L-Glutamate. L-Glutamate 5-semialdehyde + NADP+ + H2O <=> L-Glutamate + NADPH + H+ (R13148, EC 1.2.1.88). Catalysed by RHH-type transcriptional regulator, proline utilization regulon repressor / proline dehydrogenase / delta 1-pyrroline-5-carboxylate dehydrogenase: putA.

UDP-GlcA/GalA biosynthesis, UDP-Glc => UDP-GlcA => UDP-GalA (module M00999, complete in this genome)
1. UDP-glucose <=> UDP-glucuronate. UDP-glucose + H2O + 2 NAD+ <=> UDP-glucuronate + 2 NADH + 2 H+ (R00286, EC 1.1.1.22). Catalysed by UDPglucose 6-dehydrogenase: A0U91_04675.
2. UDP-glucuronate <=> UDP-D-galacturonate (R01385, EC 5.1.3.6). Catalysed by UDP-glucuronate 4-epimerase: A0U91_09815.

UDP-Galf biosynthesis, UDP-Glc => UDP-Galf (module M01004, complete in this genome)
1. UDP-glucose <=> UDP-alpha-D-galactose (R00291, EC 5.1.3.2). Catalysed by UDP-glucose 4-epimerase: A0U91_03990.
2. UDP-alpha-D-galactose <=> UDP-alpha-D-galactofuranose (R00505, EC 5.4.99.9). Catalysed by UDP-galactopyranose mutase: A0U91_13105.

Pentose phosphate pathway (Pentose phosphate cycle) (module M00004, partly present)
1. beta-D-Glucose 6-phosphate <=> D-Glucono-1,5-lactone 6-phosphate. Reaction R02736 (A0U91_12625), as in step 1 of module M00006. Alternatively: Reaction R10907 (A0U91_12625), as in step 1 of module M00006.
2. D-Glucono-1,5-lactone 6-phosphate <=> 6-Phospho-D-gluconate. Reaction R02035 (A0U91_10265, A0U91_02525), as in step 2 of module M00006.
3. 6-Phospho-D-gluconate <=> D-Ribulose 5-phosphate. Reaction R01528 (A0U91_10275), as in step 3 of module M00006. Alternatively: Reaction R10221 (A0U91_10275), as in step 3 of module M00006.
4. D-Ribulose 5-phosphate <=> D-Xylulose 5-phosphate (R01529, EC 5.1.3.1). Catalysed by ribulose-phosphate 3-epimerase: A0U91_03930.
5. From the product of step 3: D-Ribulose 5-phosphate <=> D-Ribose 5-phosphate. Reaction R01056. No gene is listed for this step.
6. D-Ribose 5-phosphate + D-Xylulose 5-phosphate <=> Sedoheptulose 7-phosphate + D-Glyceraldehyde 3-phosphate. Sedoheptulose 7-phosphate + D-Glyceraldehyde 3-phosphate <=> D-Ribose 5-phosphate + D-Xylulose 5-phosphate (R01641, EC 2.2.1.1). Catalysed by transketolase: A0U91_08645, A0U91_10285.
7. Sedoheptulose 7-phosphate + D-Glyceraldehyde 3-phosphate <=> D-Erythrose 4-phosphate + D-Fructose 6-phosphate (R08575, EC 2.2.1.2). Catalysed by transaldolase / glucose-6-phosphate isomerase: A0U91_10280.
8. D-Erythrose 4-phosphate + D-Xylulose 5-phosphate <=> D-Fructose 6-phosphate + D-Glyceraldehyde 3-phosphate. D-Fructose 6-phosphate + D-Glyceraldehyde 3-phosphate <=> D-Erythrose 4-phosphate + D-Xylulose 5-phosphate (R01067, EC 2.2.1.1). Catalysed by transketolase: A0U91_08645, A0U91_10285.
9. D-Fructose 6-phosphate <=> alpha-D-Glucose 6-phosphate. alpha-D-Glucose 6-phosphate <=> D-Fructose 6-phosphate (R13199, EC 5.3.1.9). Catalysed by transaldolase / glucose-6-phosphate isomerase: A0U91_10280.
10. alpha-D-Glucose 6-phosphate <=> beta-D-Glucose 6-phosphate (R02739, EC 5.3.1.9). Catalysed by transaldolase / glucose-6-phosphate isomerase: A0U91_10280.

Reductive pentose phosphate cycle (Calvin cycle) (module M00165, partly present)
1. CO2 + D-Ribulose 1,5-bisphosphate <=> 3-Phospho-D-glycerate. Reaction R00024. No gene is listed for this step.
2. 3-Phospho-D-glycerate <=> 3-Phospho-D-glyceroyl phosphate. ATP + 3-Phospho-D-glycerate <=> ADP + 3-Phospho-D-glyceroyl phosphate (R01512, EC 2.7.2.3). Catalysed by phosphoglycerate kinase: pgk (A0U91_08635).
3. 3-Phospho-D-glyceroyl phosphate <=> D-Glyceraldehyde 3-phosphate. D-Glyceraldehyde 3-phosphate + Orthophosphate + NAD+ <=> 3-Phospho-D-glyceroyl phosphate + NADH + H+ (R01061, EC 1.2.1.12). Catalysed by glyceraldehyde 3-phosphate dehydrogenase (phosphorylating): gapA (A0U91_08640).
4. D-Glyceraldehyde 3-phosphate <=> Glycerone phosphate (R01015, EC 5.3.1.1). Catalysed by triosephosphate isomerase (TIM): A0U91_02000.
5. D-Glyceraldehyde 3-phosphate + Glycerone phosphate <=> D-Fructose 1,6-bisphosphate. D-Fructose 1,6-bisphosphate <=> Glycerone phosphate + D-Glyceraldehyde 3-phosphate (R01068, EC 4.1.2.13). Catalysed by fructose-bisphosphate aldolase, class I: A0U91_06665.
6. D-Fructose 1,6-bisphosphate <=> D-Fructose 6-phosphate. D-Fructose 1,6-bisphosphate + H2O <=> D-Fructose 6-phosphate + Orthophosphate (R00762, EC 3.1.3.11). Catalysed by fructose-1,6-bisphosphatase II / sedoheptulose-1,7-bisphosphatase: glpX (A0U91_11860).
7. D-Fructose 6-phosphate + D-Glyceraldehyde 3-phosphate <=> D-Erythrose 4-phosphate + D-Xylulose 5-phosphate. Reaction R01067 (A0U91_08645, A0U91_10285), as in step 8 of module M00004.
8. D-Erythrose 4-phosphate + Glycerone phosphate <=> Sedoheptulose 1,7-bisphosphate. Sedoheptulose 1,7-bisphosphate <=> Glycerone phosphate + D-Erythrose 4-phosphate (R01829, EC 4.1.2.13). Catalysed by fructose-bisphosphate aldolase, class I: A0U91_06665.
9. From the product of step 7: D-Erythrose 4-phosphate + D-Fructose 6-phosphate <=> Sedoheptulose 7-phosphate + D-Glyceraldehyde 3-phosphate. Reaction R08575 (A0U91_10280), as in step 7 of module M00004.
10. From the product of step 8: Sedoheptulose 1,7-bisphosphate <=> Sedoheptulose 7-phosphate. Sedoheptulose 1,7-bisphosphate + H2O <=> Sedoheptulose 7-phosphate + Orthophosphate (R01845, EC 3.1.3.11, 3.1.3.37). Catalysed by fructose-1,6-bisphosphatase II / sedoheptulose-1,7-bisphosphatase: glpX.
11. Sedoheptulose 7-phosphate + D-Glyceraldehyde 3-phosphate <=> D-Ribose 5-phosphate + D-Xylulose 5-phosphate. Reaction R01641 (A0U91_08645, A0U91_10285), as in step 6 of module M00004.
12. D-Ribose 5-phosphate <=> D-Ribulose 5-phosphate. Reaction R01056. No gene is listed for this step.
13. From the product of step 11: D-Xylulose 5-phosphate <=> D-Ribulose 5-phosphate. Reaction R01529 (A0U91_03930), as in step 4 of module M00004.
14. D-Ribulose 5-phosphate <=> D-Ribulose 1,5-bisphosphate. Reaction R01523. No gene is listed for this step.

Cobalamin biosynthesis, anaerobic, uroporphyrinogen III => sirohydrochlorin => cobyrinate a,c-diamide (module M00924, partly present)
1. Uroporphyrinogen III <=> Precorrin 2. 2 S-Adenosyl-L-methionine + Uroporphyrinogen III <=> 2 S-Adenosyl-L-homocysteine + Precorrin 2 (R03194, EC 2.1.1.107). Catalysed by uroporphyrin-III C-methyltransferase / precorrin-2 dehydrogenase / sirohydrochlorin ferrochelatase: A0U91_03205.
2. Precorrin 2 <=> Sirohydrochlorin. Precorrin 2 + NAD+ <=> Sirohydrochlorin + NADH + H+ (R03947, EC 1.3.1.76). Catalysed by uroporphyrin-III C-methyltransferase / precorrin-2 dehydrogenase / sirohydrochlorin ferrochelatase: A0U91_03205.
3. Sirohydrochlorin <=> Cobalt-sirohydrochlorin. Reaction R05807. No gene is listed for this step.
4. Cobalt-sirohydrochlorin <=> Cobalt-factor III. Cobalt-sirohydrochlorin + S-Adenosyl-L-methionine <=> Cobalt-factor III + S-Adenosyl-L-homocysteine (R05808, EC 2.1.1.151). Catalysed by precorrin-2/cobalt-factor-2 C20-methyltransferase: A0U91_12280.
5. Cobalt-factor III <=> Cobalt-precorrin 4. S-Adenosyl-L-methionine + Cobalt-factor III + Reduced acceptor <=> S-Adenosyl-L-homocysteine + Cobalt-precorrin 4 + Acceptor (R11580, EC 2.1.1.272). Catalysed by precorrin-3B C17-methyltransferase / cobalt-factor III methyltransferase: A0U91_12285.
6. Cobalt-precorrin 4 <=> Cobalt-precorrin 5A. Cobalt-precorrin 4 + S-Adenosyl-L-methionine <=> Cobalt-precorrin 5A + S-Adenosyl-L-homocysteine (R05810, EC 2.1.1.271). Catalysed by precorrin-4/cobalt-precorrin-4 C11-methyltransferase: A0U91_12305.
7. Cobalt-precorrin 5A <=> Cobalt-precorrin 5B. Cobalt-precorrin 5A + H2O <=> Cobalt-precorrin 5B + Acetaldehyde (R07772, EC 3.7.1.12). Catalysed by cobalt-precorrin 5A hydrolase: A0U91_12300.
8. Cobalt-precorrin 5B <=> Cobalt-precorrin 6. Cobalt-precorrin 5B + S-Adenosyl-L-methionine <=> Cobalt-precorrin 6 + S-Adenosyl-L-homocysteine (R07773, EC 2.1.1.195). Catalysed by cobalt-precorrin-5B (C1)-methyltransferase: A0U91_12310.
9. Cobalt-precorrin 6 <=> Cobalt-dihydro-precorrin 6. Reaction R05812. No gene is listed for this step.
10. Cobalt-dihydro-precorrin 6 <=> Cobalt-precorrin 7. Cobalt-dihydro-precorrin 6 + S-Adenosyl-L-methionine <=> Cobalt-precorrin 7 + S-Adenosyl-L-homocysteine + CO2 (R07774, EC 2.1.1.196). Catalysed by precorrin-6B C5,15-methyltransferase / cobalt-precorrin-6B C5,C15-methyltransferase: A0U91_12295.
11. Cobalt-precorrin 7 <=> Cobalt-precorrin 8. Cobalt-precorrin 7 + S-Adenosyl-L-methionine <=> Cobalt-precorrin 8 + S-Adenosyl-L-homocysteine (R07775, EC 2.1.1.289). Catalysed by precorrin-6B C5,15-methyltransferase / cobalt-precorrin-6B C5,C15-methyltransferase: A0U91_12295.
12. Cobalt-precorrin 8 <=> Cobyrinate (R05814, EC 5.4.99.60). Catalysed by precorrin-8X/cobalt-precorrin-8 methylmutase: cobH (A0U91_12275).
13. Cobyrinate <=> Cob(II)yrinate a,c diamide. Reaction R05815. No gene is listed for this step.

Histidine biosynthesis, PRPP => histidine (module M00026, partly present)
1. 5-Phospho-alpha-D-ribose 1-diphosphate <=> 1-(5-Phospho-D-ribosyl)-ATP. 1-(5-Phospho-D-ribosyl)-ATP + Diphosphate <=> ATP + 5-Phospho-alpha-D-ribose 1-diphosphate (R01071, EC 2.4.2.17). Catalysed by ATP phosphoribosyltransferase regulatory subunit: A0U91_06425.
2. 1-(5-Phospho-D-ribosyl)-ATP <=> Phosphoribosyl-AMP. 1-(5-Phospho-D-ribosyl)-ATP + H2O <=> Phosphoribosyl-AMP + Diphosphate (R04035, EC 3.6.1.31). Catalysed by phosphoribosyl-ATP pyrophosphohydrolase: A0U91_08335.
3. Phosphoribosyl-AMP <=> 5-(5-Phospho-D-ribosylaminoformimino)-1-(5-phosphoribosyl)-imidazole-4-carboxamide. Phosphoribosyl-AMP + H2O <=> 5-(5-Phospho-D-ribosylaminoformimino)-1-(5-phosphoribosyl)-imidazole-4-carboxamide (R04037, EC 3.5.4.19). Catalysed by phosphoribosyl-AMP cyclohydrolase: A0U91_01215, A0U91_13235.
4. 5-(5-Phospho-D-ribosylaminoformimino)-1-(5-phosphoribosyl)-imidazole-4-carboxamide <=> N-(5'-Phospho-D-1'-ribulosylformimino)-5-amino-1-(5''-phospho-D-ribosyl)-4-imidazolecarboxamide. Reaction R04640. No gene is listed for this step.
5. N-(5'-Phospho-D-1'-ribulosylformimino)-5-amino-1-(5''-phospho-D-ribosyl)-4-imidazolecarboxamide <=> D-erythro-1-(Imidazol-4-yl)glycerol 3-phosphate. N-(5'-Phospho-D-1'-ribulosylformimino)-5-amino-1-(5''-phospho-D-ribosyl)-4-imidazolecarboxamide + L-Glutamine <=> D-erythro-1-(Imidazol-4-yl)glycerol 3-phosphate + 1-(5'-Phosphoribosyl)-5-amino-4-imidazolecarboxamide + L-Glutamate (R04558, EC 4.3.2.10). Catalysed by imidazole glycerol-phosphate synthase subunit HisF: A0U91_08330.
6. D-erythro-1-(Imidazol-4-yl)glycerol 3-phosphate <=> 3-(Imidazol-4-yl)-2-oxopropyl phosphate. D-erythro-1-(Imidazol-4-yl)glycerol 3-phosphate <=> 3-(Imidazol-4-yl)-2-oxopropyl phosphate + H2O (R03457, EC 4.2.1.19). Catalysed by imidazoleglycerol-phosphate dehydratase: A0U91_08315.
7. 3-(Imidazol-4-yl)-2-oxopropyl phosphate <=> L-Histidinol phosphate. L-Histidinol phosphate + 2-Oxoglutarate <=> 3-(Imidazol-4-yl)-2-oxopropyl phosphate + L-Glutamate (R03243, EC 2.6.1.9). Catalysed by histidinol-phosphate aminotransferase: A0U91_05885, A0U91_07410, A0U91_10300.
8. L-Histidinol phosphate <=> L-Histidinol. L-Histidinol phosphate + H2O <=> L-Histidinol + Orthophosphate (R03013, EC 3.1.3.15). Catalysed by histidinol-phosphatase: A0U91_02180.
9. L-Histidinol <=> L-Histidinal. L-Histidinol + NAD+ <=> L-Histidinal + NADH + H+ (R03012, EC 1.1.1.23). Catalysed by histidinol dehydrogenase: A0U91_11975.
10. L-Histidinal <=> L-Histidine. L-Histidinal + H2O + NAD+ <=> L-Histidine + NADH + H+ (R01163, EC 1.1.1.23). Catalysed by histidinol dehydrogenase: A0U91_11975.

KDO2-lipid A biosynthesis, Raetz pathway, LpxL-LpxM type (module M00060, partly present)
1. UDP-N-acetyl-alpha-D-glucosamine <=> UDP-3-O-(3-hydroxytetradecanoyl)-N-acetylglucosamine. (3R)-3-Hydroxytetradecanoyl-[acyl-carrier protein] + UDP-N-acetyl-alpha-D-glucosamine <=> Acyl-carrier protein + UDP-3-O-(3-hydroxytetradecanoyl)-N-acetylglucosamine (R04567, EC 2.3.1.129). Catalysed by UDP-N-acetylglucosamine acyltransferase: A0U91_04900.
2. UDP-3-O-(3-hydroxytetradecanoyl)-N-acetylglucosamine <=> UDP-3-O-(3-hydroxytetradecanoyl)-D-glucosamine. UDP-3-O-(3-hydroxytetradecanoyl)-N-acetylglucosamine + H2O <=> UDP-3-O-(3-hydroxytetradecanoyl)-D-glucosamine + Acetate (R04587, EC 3.5.1.108). Catalysed by UDP-3-O-[3-hydroxymyristoyl] N-acetylglucosamine deacetylase: A0U91_12525.
3. UDP-3-O-(3-hydroxytetradecanoyl)-D-glucosamine <=> UDP-2,3-bis(3-hydroxytetradecanoyl)glucosamine. UDP-3-O-(3-hydroxytetradecanoyl)-D-glucosamine + (3R)-3-Hydroxytetradecanoyl-[acyl-carrier protein] <=> UDP-2,3-bis(3-hydroxytetradecanoyl)glucosamine + Acyl-carrier protein (R04550, EC 2.3.1.191). Catalysed by UDP-3-O-[3-hydroxymyristoyl] glucosamine N-acyltransferase: A0U91_04910.
4. UDP-2,3-bis(3-hydroxytetradecanoyl)glucosamine <=> Lipid X. UDP-2,3-bis(3-hydroxytetradecanoyl)glucosamine + H2O <=> UMP + Lipid X (R04549, EC 3.6.1.54). Catalysed by UDP-2,3-diacylglucosamine hydrolase: A0U91_04895.
5. UDP-2,3-bis(3-hydroxytetradecanoyl)glucosamine + Lipid X <=> Lipid A disaccharide. UDP-2,3-bis(3-hydroxytetradecanoyl)glucosamine + Lipid X <=> UDP + Lipid A disaccharide (R04606, EC 2.4.1.182). Catalysed by lipid-A-disaccharide synthase: A0U91_13230.
6. Lipid A disaccharide <=> 2,3,2'3'-Tetrakis(3-hydroxytetradecanoyl)-D-glucosaminyl-1,6-beta-D-glucosamine 1,4'-bisphosphate. ATP + Lipid A disaccharide <=> ADP + 2,3,2'3'-Tetrakis(3-hydroxytetradecanoyl)-D-glucosaminyl-1,6-beta-D-glucosamine 1,4'-bisphosphate (R04657, EC 2.7.1.130). Catalysed by tetraacyldisaccharide 4'-kinase: A0U91_02280.
7. 2,3,2'3'-Tetrakis(3-hydroxytetradecanoyl)-D-glucosaminyl-1,6-beta-D-glucosamine 1,4'-bisphosphate <=> 3-Deoxy-D-manno-octulosonyl-lipid IV(A). 2,3,2'3'-Tetrakis(3-hydroxytetradecanoyl)-D-glucosaminyl-1,6-beta-D-glucosamine 1,4'-bisphosphate + CMP-3-deoxy-D-manno-octulosonate <=> 3-Deoxy-D-manno-octulosonyl-lipid IV(A) + CMP (R04658, EC 2.4.99.12). Catalysed by 3-deoxy-D-manno-octulosonic-acid transferase: A0U91_02285.
8. 3-Deoxy-D-manno-octulosonyl-lipid IV(A) <=> KDO2-lipid IVA. 3-Deoxy-D-manno-octulosonyl-lipid IV(A) + CMP-3-deoxy-D-manno-octulosonate <=> KDO2-lipid IVA + CMP (R05074, EC 2.4.99.13). Catalysed by 3-deoxy-D-manno-octulosonic-acid transferase: A0U91_02285.
9. KDO2-lipid IVA <=> Lauroyl-KDO2-lipid IV(A). Dodecanoyl-[acyl-carrier protein] + KDO2-lipid IVA <=> Lauroyl-KDO2-lipid IV(A) + Acyl-carrier protein (R05146, EC 2.3.1.241). Catalysed by Kdo2-lipid IVA lauroyltransferase/acyltransferase: A0U91_02275.
10. Lauroyl-KDO2-lipid IV(A) <=> KDO2-lipid A. Reaction R05075. No gene is listed for this step.

Lysine biosynthesis, succinyl-DAP pathway, aspartate => lysine (module M00016, partly present)
1. L-Aspartate <=> 4-Phospho-L-aspartate. ATP + L-Aspartate <=> ADP + 4-Phospho-L-aspartate (R00480, EC 2.7.2.4). Catalysed by aspartate kinase: A0U91_02515.
2. 4-Phospho-L-aspartate <=> L-Aspartate 4-semialdehyde. L-Aspartate 4-semialdehyde + Orthophosphate + NADP+ <=> 4-Phospho-L-aspartate + NADPH + H+ (R02291, EC 1.2.1.11). Catalysed by aspartate-semialdehyde dehydrogenase: A0U91_08590.
3. L-Aspartate 4-semialdehyde <=> (2S,4S)-4-Hydroxy-2,3,4,5-tetrahydrodipicolinate. L-Aspartate 4-semialdehyde + Pyruvate <=> (2S,4S)-4-Hydroxy-2,3,4,5-tetrahydrodipicolinate + H2O (R10147, EC 4.3.3.7). Catalysed by 4-hydroxy-tetrahydrodipicolinate synthase: A0U91_02200.
4. (2S,4S)-4-Hydroxy-2,3,4,5-tetrahydrodipicolinate <=> 2,3,4,5-Tetrahydrodipicolinate. 2,3,4,5-Tetrahydrodipicolinate + NAD+ + H2O <=> (2S,4S)-4-Hydroxy-2,3,4,5-tetrahydrodipicolinate + NADH + H+ (R04198, EC 1.17.1.8). Catalysed by 4-hydroxy-tetrahydrodipicolinate reductase: A0U91_06540. Alternatively: 2,3,4,5-Tetrahydrodipicolinate + NADP+ + H2O <=> (2S,4S)-4-Hydroxy-2,3,4,5-tetrahydrodipicolinate + NADPH + H+ (R04199, EC 1.17.1.8). Catalysed by 4-hydroxy-tetrahydrodipicolinate reductase: A0U91_06540.
5. 2,3,4,5-Tetrahydrodipicolinate <=> N-Succinyl-2-L-amino-6-oxoheptanedioate. Succinyl-CoA + 2,3,4,5-Tetrahydrodipicolinate + H2O <=> CoA + N-Succinyl-2-L-amino-6-oxoheptanedioate (R04365, EC 2.3.1.117). Catalysed by 2,3,4,5-tetrahydropyridine-2,6-dicarboxylate N-succinyltransferase: A0U91_04855.
6. N-Succinyl-2-L-amino-6-oxoheptanedioate <=> N-Succinyl-LL-2,6-diaminoheptanedioate. N-Succinyl-LL-2,6-diaminoheptanedioate + 2-Oxoglutarate <=> N-Succinyl-2-L-amino-6-oxoheptanedioate + L-Glutamate (R04475, EC 2.6.1.17). Catalysed by acetylornithine/N-succinyldiaminopimelate aminotransferase: A0U91_04445; N-succinyldiaminopimelate aminotransferase: A0U91_05090.
